One subsystem of KBase model GCF_000023865.1, a genome-scale metabolic model of Saccharomonospora viridis DSM 43017: 10 reactions.
The model file names no subsystems; reactions are grouped by the subsystem or pathway that their identifiers have in BiGG, VMH, KEGG or MetaCyc, so a group may be only a fragment of its pathway.

reaction | equation | compartment | EC | gene rule | PMID
LPS heptose kinase I (LPS core synthesis) | ATP + heptosyl-heptosyl-kdo2-lipidA -> ADP + 4 H+ + phospho-heptosyl-heptosyl-kdo2-lipidA | cytosol | - | - | -
heptosyltransferase III (LPS core synthesis) | ADP-L-glycero-D-manno-heptose + phospho-heptosyl-heptosyl-kdo2-lipidA -> ADP + heptosyl-phospho-heptosyl-heptosyl-kdo2-lipidA | cytosol | - | - | -
LPS heptose kinase II (LPS core synthesis) | ATP + heptosyl-phospho-heptosyl-heptosyl-kdo2-lipidA -> ADP + H+ + phospho-heptosyl-phospho-heptosyl-heptosyl-kdo2-lipidA | cytosol | - | - | -
3-deoxy-D-manno-octulosonic acid transferase III (LPS core biosynthesis) | CMP-KDO + phospho-heptosyl-phospho-heptosyl-heptosyl-kdo2-lipidA -> CMP + H+ + kdo-phospho-heptosyl-phospho-heptosyl-heptosyl-kdo2-lipidA | cytosol | - | - | -
rhamnosyltransferase I (LPS core biosynthesis) | 4 H+ + dTDP-rhamnose + kdo-phospho-heptosyl-phospho-heptosyl-heptosyl-kdo2-lipidA -> dTDP + inner core oligosaccharide lipid A | cytosol | - | - | -
glucosyltransferase I (LPS core synthesis) | UDP-glucose + inner core oligosaccharide lipid A -> UDP + 4 H+ + glucosyl-inner core oligosaccharide lipid A | cytosol | - | - | -
galactosyltransferase I (LPS core synthesis) | UDP-glucose + glucosyl-inner core oligosaccharide lipid A -> UDP + galactosyl-glucosyl-inner core oligosaccharide lipid A | cytosol | - | - | -
glucosyltransferase II (LPS core synthesis) | UDP-glucose + galactosyl-glucosyl-inner core oligosaccharide lipid A -> UDP + glucosyl-galactosyl-glucosyl-inner core oligosaccharide lipid A | cytosol | - | - | -
glucosyltransferase III (LPS core synthesis) | UDP-glucose + glucosyl-galactosyl-glucosyl-inner core oligosaccharide lipid A -> UDP + glucosyl-glucosyl-galactosyl-glucosyl-inner core oligosaccharide lipid A | cytosol | - | - | -
heptosyltransferase IV (LPS core synthesis) | ADP-L-glycero-D-manno-heptose + glucosyl-glucosyl-galactosyl-glucosyl-inner core oligosaccharide lipid A -> ADP + core oligosaccharide lipid A | cytosol | - | - | -

Subsystem: Lipopolysaccharide Biosynthesis / Recycling